2775506928_genes (wtscott31/megasphaera-mjr8396c-gem): L-alanine degradation I
Organism: an organism or community that the file does not name
6 reactions and 3 genes.

1. alanine racemase (rxn00283_c0), EC 5.1.1.10, 5.1.1.1
   L-Alanine <=> D-Alanine  (cytosol)
   Genes: 2776383064 or 2776383345 or 2776383406

2. glutamine racemase (rxn00417_c0), EC 5.1.1.10, 5.1.1.1
   L-Glutamine <=> D-Glutamine  (cytosol)
   Genes: 2776383064 or 2776383345 or 2776383406

3. serine racemase (rxn00425_c0), EC 5.1.1.10, 5.1.1.1
   L-Serine <=> D-Serine  (cytosol)
   Genes: 2776383064 or 2776383345 or 2776383406

4. ornithine racemase (rxn00472_c0), EC 5.1.1.10, 5.1.1.1
   Ornithine <=> D-Ornithine  (cytosol)
   Genes: 2776383064 or 2776383345 or 2776383406

5. 2-Amino-3-mercaptopropionic acid racemase (rxn00652_c0), EC 5.1.1.10, 5.1.1.1
   L-Cysteine <=> D-Cysteine  (cytosol)
   Genes: 2776383064 or 2776383345 or 2776383406

6. amino-acid racemase (rxn05955_c0), EC 5.1.1.10, 5.1.1.1
   L-Amino acid <=> D-Amino acid  (cytosol)
   Genes: 2776383064 or 2776383345 or 2776383406